Beta-alanine metabolism in Escherichia coli 5905
Subsystem of AGORA2 Escherichia coli 5905, a genome-scale metabolic model of Escherichia coli 5905, version 2.01. It holds 8 reactions and 17 genes.

reaction | equation | compartment | EC | gene rule | PMID
ABUTD: Aminobutyraldehyde Dehydrogenase | 4-Aminobutanal + H2O + NAD+ → 4-Aminobutanoate + 2 H+ + NADH | cytosol | 1.2.1.-, 1.2.1.19, 1.2.1.3 | (WP_000153502.1 or WP_000115947.1 or WP_001075659.1 or WP_001359414.1) or BE22_RS15370 or (WP_000799956.1 or BE22_RS04000) or BE22_RS15495 | -
ABUTR: 4-Aminobutyraldehyde:nad[c]+ oxidoreductase | 4-Aminobutanal + H2O + NADP+ ⇌ 4-Aminobutanoate + 2 H+ + NADPH | cytosol | 1.2.1.3 | WP_000115947.1 or WP_001359414.1 or WP_001075659.1 or WP_000153502.1 | -
ASP1DC: Aspartate 1-Decarboxylase | L-aspartate + H+ → beta-alanine + CO2 | cytosol | 4.1.1.11, 4.1.1.15 | 1005558.3.440.peg | -
BAMHH: beta-Alanyl-N(pai)-methyl-L-histidine hydrolase | Anserine + H2O ⇌ 3-Methylhistidine + beta-alanine | cytosol | - | WP_000444583.1 | -
CEBALAOR: N-(D-1-carboxyethyl)-beta-alanine:NAD+ oxidoreductase(beta-alanine-forming) | beta-Alanopine + H2O + NAD+ ⇌ beta-alanine + H+ + NADH + Pyruvate | cytosol | - | BE22_RS24070 or WP_000624375.1 | -
NABALAAH: N-Acetyl-beta-alanine amidohydrolase | H2O + N-Acetyl-beta-alanine ⇌ Acetate + beta-alanine | cytosol | - | WP_000271153.1 or WP_001301829.1 or BE22_RS20675 | -
BACOAAL: beta-Alanyl-CoA cmmonia-lyase | beta-Alanyl-CoA ⇌ H+ + Ammonium + acryloyl-CoA(4-) | cytosol | - | BE22_RS01245 or WP_001230094.1 | -
BAMPPALDOX: Beta-Aminopropion Aldehyde:NAD+ Oxidoreductase | beta-Aminopropion aldehyde + H2O + NAD+ → beta-alanine + 2 H+ + NADH | cytosol | - | (WP_001075659.1 or WP_001359414.1 or WP_000115947.1 or WP_000153502.1) or BE22_RS15495 | -